reference_database_300 (csiro/PLUM): genome-scale metabolic model of Pseudomonas aeruginosa PAO1
File reference_database_300.xml in the GitHub repository csiro/PLUM.

The model has 300 reactions, 517 metabolites and 428 genes. Metabolites by compartment: cytosol 391, extracellular space 90, mitochondrion 18, endoplasmic reticulum 6, peroxisome 6, chloroplast 3, Golgi apparatus 3.
The model file names no subsystems; reactions are grouped by the subsystem or pathway that their identifiers have in BiGG, VMH, KEGG or MetaCyc, so a group may be only a fragment of its pathway.

Subsystems (reactions, genes):
- Reactions with no subsystem: 73, 106
- Transport: 68, 167
- Nucleotide Salvage Pathway: 22, 6
- Transport, extracellular: 17, 13
- Alternate Carbon Metabolism: 11, 18
- Cofactor and Prosthetic Group Biosynthesis: 11, 19
- Valine, leucine, and isoleucine metabolism: 7, 14
- ATP-driven transport: 5, 17
- Arginine and proline metabolism: 4, 4
- Cell Envelope Biosynthesis: 4, 7
- Nitrogen metabolism: 3, 2
- Threonine and Lysine Metabolism: 3, 7
- Methionine Metabolism: 3, 2
- Oxidative Phosphorylation: 3, 13
- Glycolysis / Gluconeogenesis: 3, 6
- Tyrosine, Tryptophan, and Phenylalanine Metabolism: 3, 9
- Alanine and Aspartate Metabolism: 2, 3
- Histidine metabolism: 2, 4
- Citric Acid Cycle: 2, 4
- Folate Metabolism: 2, 10
- Lipopolysaccharide Biosynthesis / Recycling: 2, 2
- Glycine and Serine Metabolism: 2, 0
- Fatty acid oxidation: 2, 0
- Transport, Golgi Apparatus: 2, 0
- beta-Alanine metabolism: 1, 0
- Fatty Acid Degradation: 1, 0
- Lipids: 1, 1
- Pyruvate metabolism: 1, 3
- Biomass and maintenance functions: 1, 0
- Cysteine Metabolism: 1, 1
- Pantothenate and CoA biosynthesis: 1, 1
- Other function: 1, 5
- Fatty acid synthesis: 1, 1
- Amino acids and related molecules: 1, 1
- Glutamate metabolism: 1, 1
- Glyoxylate Metabolism: 1, 1
- Glyoxylate and dicarboxylate metabolism: 1, 15
- Purine and Pyrimidine Biosynthesis: 1, 2
- tRNA charging: 1, 2
- Anaplerotic Reactions: 1, 1
- Transport, Vacuolar: 1, 1
- Membrane Lipid Metabolism: 1, 2
- ORN transport: 1, 8
- TCA cycle: 1, 1
- Porphyrin and chlorophyll metabolism: 1, 1
- Peptidoglycan Metabolism: 1, 0
- Tetrahydrobiopterin: 1, 1
- Thiamine metabolism: 1, 1
- Starch metabolism: 1, 0
- Triacylglycerol biosynthesis: 1, 0
- EICOSANOID METABOLISM: 1, 0
- Carnitine shuttle: 1, 0
- N-Glycan biosynthesis: 1, 0
- Transport, Peroxisomal: 1, 0
- Transport, Mitochondrial: 1, 0
- Starch and sucrose metabolism: 1, 0
- Transport, Endoplasmic Reticular: 1, 0
- Galactoglycerolipid metabolism: 1, 0
- Fatty acid biosynthesis: 1, 0
- Cell Envelope Biosynthesis, LPS Biosynthesis: 1, 0
- Fatty acid degradation, mitochondria: 1, 0
- Phosphoglycerolipid metabolism: 1, 0
- Drug metabolism: 1, 0
- Stickland Reaction: 1, 0
- Inorganic Ion Transport and Metabolism: 1, 0
- Fatty acid biosynthesis, mitochondria: 1, 0
- Glycosylphosphatidylinositol (GPI)-anchor biosynthesis: 1, 0
- Exchange and demand reactions: 1, 0